# Tryptophan metabolism - Saccharolobus solfataricus SULA
KEGG pathway ssoa00380
Organism: Saccharolobus solfataricus SULA (Prokaryotes > Archaea > Thermoproteota > Saccharolobus)
The steps and any description are KEGG's general ones. This genome's genes are matched to them by orthology.
Class: Metabolism > Amino acid metabolism

[Reactions]
  L-Formylkynurenine => L-Kynurenine. L-Formylkynurenine + H2O <=> Formate + L-Kynurenine (R01959, EC 3.5.1.9). Catalysed by arylformamidase: SULA_2296, SULA_0847.
  (Indol-3-yl)acetamide => Indole-3-acetate. (Indol-3-yl)acetamide + H2O <=> Indole-3-acetate + Ammonia (R03096, EC 3.5.1.4). Catalysed by amidase: SULA_2860.
  Formylanthranilate => Anthranilate. Formylanthranilate + H2O <=> Formate + Anthranilate (R00988, EC 3.5.1.9). Catalysed by arylformamidase: SULA_2296, SULA_0847.
  2-Oxoadipate => Glutaryl-CoA. 2-Oxoadipate + CoA + NAD+ <=> Glutaryl-CoA + CO2 + NADH + H+ (R01933, EC 1.2.1.-). Catalysed by dihydrolipoyl dehydrogenase: SULA_2389, SULA_2420, SULA_0364, SULA_2126.
  Crotonoyl-CoA => (S)-3-Hydroxybutanoyl-CoA. (S)-3-Hydroxybutanoyl-CoA <=> Crotonoyl-CoA + H2O (R03026, EC 4.2.1.17). Catalysed by enoyl-CoA hydratase: SULA_0428.
  Acetoacetyl-CoA => Acetyl-CoA. 2 Acetyl-CoA <=> CoA + Acetoacetyl-CoA (R00238, EC 2.3.1.9). Catalysed by acetyl-CoA C-acetyltransferase: SULA_0668, SULA_0180, SULA_2802, SULA_2803, SULA_0429.
  5-Hydroxy-N-formylkynurenine => 5-Hydroxykynurenine. 5-Hydroxy-N-formylkynurenine + H2O <=> 5-Hydroxykynurenine + Formate (R04911, EC 3.5.1.9). Catalysed by arylformamidase: SULA_2296, SULA_0847.
